Path2Models BMID000000140974: Glycerolipid metabolism
Organism: Nitrosomonas eutropha (strain C91)
6 reactions and 10 genes.
The model assigns no subsystems; reactions are grouped by the KEGG pathway of their KEGG reaction, so a group may be only a fragment of its pathway. Arrows are two-way because the pipeline did not curate directions.

1. acyl-CoA:1-acyl-sn-glycerol-3-phosphate 2-O-acyltransferase (MNXR7806_i), EC 2.3.1.51
   a 1,2-diacylglycerol-3-phosphate + CoA <-> 1-acyl-sn-glycerol 3-phosphate + acyl-CoA  (intracellular)
   Genes: Neut_1866 or Neut_1950

2. acyl-CoA:sn-glycerol-3-phosphate 1-O-acyltransferase (MNXR6027_i), EC 2.3.1.15
   CoA + 1-acyl-sn-glycerol 3-phosphate <-> acyl-CoA + sn-glycerol 3-phosphate(2-)  (intracellular)
   Genes: Neut_0295 or Neut_0471 or MetaCyc_GHT6_483_MONOMER

3. ATP:glycerol 3-phosphotransferase (MNXR2771_i), EC 2.7.1.30
   H(+) + sn-glycerol 3-phosphate(2-) + ADP <-> ATP + alditol  (intracellular)
   Genes: Neut_2080 or MetaCyc_GHT6_2120_MONOMER

4. sn-glycerol-3-phosphate phosphohydrolase (MNXR2452_i), EC 3.1.3.21
   H2O + sn-glycerol 3-phosphate(2-) <-> alditol + phosphate  (intracellular)
   Genes: Neut_2080

5. ATP:glycerone phosphotransferase (MNXR1537_i), EC 2.7.1.29
   H(+) + ADP + glycerone phosphate <-> ATP + glycerone  (intracellular)
   Genes: Neut_1377 or MetaCyc_GHT6_1404_MONOMER

6. ATP:1,2-diacylglycerol 3-phosphotransferase (MNXR1417_i), EC 2.7.1.107
   H(+) + a 1,2-diacylglycerol-3-phosphate + ADP <-> ATP + 1,2-diacyl-sn-glycerol  (intracellular)
   Genes: MetaCyc_GHT6_1125_MONOMER